P2_D9 (Mvgnu/glyclact): Lysine biosynthesis
Organism: an organism or community that the file does not name
3 reactions and 2 genes.
The model file names no subsystems; reactions are grouped by the subsystem or pathway that their identifiers have in BiGG, VMH, KEGG or MetaCyc, so a group may be only a fragment of its pathway.

1. L-2,3,4,5-tetrahydrodipicolinate N2-acetyltransferase, EC 2.3.1.-, 2.3.1.89
   Acetyl-CoA + H2O + 2,3,4,5-Tetrahydrodipicolinate ⇌ Coenzyme A + N-Acetyl-L-2-amino-6-oxopimelate  (cytosol)
   Genes: EIOIGFPH_02043

2. E N-acetyl-L,L-diaminopimelate aminotransferase, EC 2.6.1.-
   L-Glutamate + N-Acetyl-L-2-amino-6-oxopimelate ⇌ 2-Oxoglutarate + N6-Acetyl-LL-2,6-diaminoheptanedioate  (cytosol)

3. N-acetyl-L,L-diaminopimelate deacetylase, EC 3.5.1.47
   H2O + N6-Acetyl-LL-2,6-diaminoheptanedioate ⇌ LL-2,6-Diaminoheptanedioate + Acetate  (cytosol)
   Genes: EIOIGFPH_01471